Lactobacillus casei KL1-Liu (Tjmoutinho/Lactobacillus): Transport
Organism: Lacticaseibacillus casei
110 reactions and 116 genes.
The model file names no subsystems; reactions are grouped by the subsystem or pathway that their identifiers have in BiGG, VMH, KEGG or MetaCyc, so a group may be only a fragment of its pathway.

1. hydrogenase (ubiquinone-8: 2 protons) (rxn10118_c), EC 1.18.99.1
   2 H+ [cytosol] + H2 [cytosol] + Ubiquinone-8 [cytosol] -> 2 H+ [extracellular] + Ubiquinol-8 [cytosol]
   Genes: 1582_._26_._peg_._1883 or 1582_._26_._peg_._2581 or 1582_._26_._peg_._2582

2. L-methionine R-oxide transport via ABC system (rxn05614_c)
   H2O [cytosol] + ATP [cytosol] + L-methionine R-oxide [extracellular] -> ADP [cytosol] + Phosphate [cytosol] + H+ [cytosol] + L-methionine R-oxide [cytosol]
   Genes: (1582_._26_._peg_._2060 or 1582_._26_._peg_._831 or 1582_._26_._peg_._832) and 1582_._26_._peg_._834

3. Lead (Pb+2) ABC transporter (rxn10344_c)
   H2O [cytosol] + ATP [cytosol] + Pb [cytosol] -> ADP [cytosol] + Phosphate [cytosol] + H+ [cytosol] + Pb [extracellular]
   Genes: 1582_._26_._peg_._2517 or 1582_._26_._peg_._2805 or 1582_._26_._peg_._453

4. glycine transport in/out via proton symport (rxn05582_c), EC 2.A.3.1.-
   Glycine [extracellular] + H+ [extracellular] <-> Glycine [cytosol] + H+ [cytosol]
   Genes: 1582_._26_._peg_._2036

5. oligopeptide-transporting ATPase (rxn05542_c), EC 3.6.3.23, 3.A.1.5.-
   H2O [cytosol] + ATP [cytosol] + L-alanylglycine [extracellular] -> ADP [cytosol] + Phosphate [cytosol] + H+ [cytosol] + L-alanylglycine [cytosol]
   Genes: (1582_._26_._peg_._1958 or 1582_._26_._peg_._2533 or 1582_._26_._peg_._584) or (1582_._26_._peg_._1955 or 1582_._26_._peg_._2531 or 1582_._26_._peg_._586) or (1582_._26_._peg_._1957 or 1582_._26_._peg_._2532 or 1582_._26_._peg_._583) or (1582_._26_._peg_._1461 or 1582_._26_._peg_._2120 or 1582_._26_._peg_._2145 or 1582_._26_._peg_._2414 or 1582_._26_._peg_._2529 or 1582_._26_._peg_._587 or 1582_._26_._peg_._643)

6. Dipeptide transport via ABC system (ala-thr) (rxn05545_c), EC 3.A.1.5.-
   H2O [cytosol] + ATP [cytosol] + ala-L-Thr-L [extracellular] -> ADP [cytosol] + Phosphate [cytosol] + H+ [cytosol] + ala-L-Thr-L [cytosol]
   Genes: (1582_._26_._peg_._1958 or 1582_._26_._peg_._2533 or 1582_._26_._peg_._584) or (1582_._26_._peg_._1955 or 1582_._26_._peg_._2531 or 1582_._26_._peg_._586) or (1582_._26_._peg_._1957 or 1582_._26_._peg_._2532 or 1582_._26_._peg_._583) or (1582_._26_._peg_._1461 or 1582_._26_._peg_._2120 or 1582_._26_._peg_._2145 or 1582_._26_._peg_._2414 or 1582_._26_._peg_._2529 or 1582_._26_._peg_._587 or 1582_._26_._peg_._643)

7. Dipeptide transport via ABC system (ala-glu) (rxn05541_c), EC 3.A.1.5.-
   H2O [cytosol] + ATP [cytosol] + ala-L-glu-L [extracellular] -> ADP [cytosol] + Phosphate [cytosol] + H+ [cytosol] + ala-L-glu-L [cytosol]
   Genes: (1582_._26_._peg_._1958 or 1582_._26_._peg_._2533 or 1582_._26_._peg_._584) or (1582_._26_._peg_._1955 or 1582_._26_._peg_._2531 or 1582_._26_._peg_._586) or (1582_._26_._peg_._1957 or 1582_._26_._peg_._2532 or 1582_._26_._peg_._583) or (1582_._26_._peg_._1461 or 1582_._26_._peg_._2120 or 1582_._26_._peg_._2145 or 1582_._26_._peg_._2414 or 1582_._26_._peg_._2529 or 1582_._26_._peg_._587 or 1582_._26_._peg_._643)

8. salicin transport via PEP:Pyr PTS (rxn05647_c)
   Phosphoenolpyruvate [cytosol] + Salicin [extracellular] <-> Pyruvate [cytosol] + Salicin-6P [cytosol]
   Genes: (1582_._26_._peg_._1337 or 1582_._26_._peg_._59) and (1582_._26_._peg_._1337 or 1582_._26_._peg_._59) and (1582_._26_._peg_._1337 or 1582_._26_._peg_._59) and 1582_._26_._peg_._438

9. D-glucosamine transport via PEP:Pyr PTS (rxn05569_c)
   Phosphoenolpyruvate [cytosol] + GLUM [extracellular] <-> Pyruvate [cytosol] + D-Glucosamine phosphate [cytosol]
   Genes: 1582_._26_._peg_._438

10. D-fructose transport via PEP:Pyr PTS (rxn05560_c)
   Phosphoenolpyruvate [cytosol] + D-Fructose [extracellular] <-> Pyruvate [cytosol] + D-fructose-1-phosphate [cytosol]
   Genes: 1582_._26_._peg_._438 and 1582_._26_._peg_._808 and 1582_._26_._peg_._808 and 1582_._26_._peg_._808

11. mannitol transport via PEP:Pyr PTS (rxn05617_c)
   Phosphoenolpyruvate [cytosol] + D-Mannitol [extracellular] <-> Pyruvate [cytosol] + D-mannitol-1-phosphate [cytosol]
   Genes: (1582_._26_._peg_._2328 or 1582_._26_._peg_._653) and (1582_._26_._peg_._2328 or 1582_._26_._peg_._653) and 1582_._26_._peg_._2326 and 1582_._26_._peg_._438

12. maltose transport via PEP:Pyr PTS (rxn05607_c)
   Phosphoenolpyruvate [cytosol] + Maltose [extracellular] <-> Pyruvate [cytosol] + maltose-6-phosphate [cytosol]
   Genes: 1582_._26_._peg_._2704 and 1582_._26_._peg_._2704 and 1582_._26_._peg_._438

13. sucrose transport via PEP:Pyr PTS (rxn05655_c)
   Phosphoenolpyruvate [cytosol] + Sucrose [extracellular] <-> Pyruvate [cytosol] + 6-Phosphosucrose [cytosol]
   Genes: (1582_._26_._peg_._2627 or 1582_._26_._peg_._812) and (1582_._26_._peg_._2627 or 1582_._26_._peg_._812) and 1582_._26_._peg_._438

14. Galactitol transport via PEP:Pyr PTS (rxn05567_c)
   Phosphoenolpyruvate [cytosol] + Dulcose [extracellular] <-> Pyruvate [cytosol] + Galactitol 1-phosphate [cytosol]
   Genes: (1582_._26_._peg_._1483 or 1582_._26_._peg_._2190) and (1582_._26_._peg_._1484 or 1582_._26_._peg_._2667) and (1582_._26_._peg_._1485 or 1582_._26_._peg_._2191) and 1582_._26_._peg_._438

15. N-Acetyl-D-glucosamine transport via PEP:Pyr PTS (rxn05485_c)
   Phosphoenolpyruvate [cytosol] + N-Acetyl-D-glucosamine [extracellular] <-> Pyruvate [cytosol] + N-Acetyl-D-glucosamine 6-phosphate [cytosol]
   Genes: 1582_._26_._peg_._438

16. arbutin transport via PEP:Pyr PTS (rxn05501_c)
   Phosphoenolpyruvate [cytosol] + Ursin [extracellular] <-> Pyruvate [cytosol] + Arbutin-6P [cytosol]
   Genes: (1582_._26_._peg_._1337 or 1582_._26_._peg_._59) and (1582_._26_._peg_._1337 or 1582_._26_._peg_._59) and (1582_._26_._peg_._1337 or 1582_._26_._peg_._59) and 1582_._26_._peg_._438

17. Lactose transport via PEP:Pyr PTS (rxn10865_c)
   Phosphoenolpyruvate [cytosol] + LACT [extracellular] <-> Pyruvate [cytosol] + Lactose-6-phosphate [cytosol]
   Genes: 1582_._26_._peg_._2047 or 1582_._26_._peg_._2045 or 1582_._26_._peg_._2047

18. D-sorbitol transport via PEP:Pyr PTS (rxn10184_c)
   Phosphoenolpyruvate [cytosol] + Sorbitol [extracellular] <-> Pyruvate [cytosol] + Sorbitol 6-phosphate [cytosol]
   Genes: 1582_._26_._peg_._2714 and 1582_._26_._peg_._2716 and 1582_._26_._peg_._438

19. D-mannose transport via PEP:Pyr PTS (rxn05610_c)
   Phosphoenolpyruvate [cytosol] + D-Mannose [extracellular] <-> Pyruvate [cytosol] + D-mannose-6-phosphate [cytosol]
   Genes: 1582_._26_._peg_._2383 or ((1582_._26_._peg_._2381 or 1582_._26_._peg_._2837) and 1582_._26_._peg_._2381 and 1582_._26_._peg_._2382 and 1582_._26_._peg_._438)

20. D-glucose transport via PEP:Pyr PTS (rxn05226_c)
   D-Glucose [extracellular] + Phosphoenolpyruvate [cytosol] <-> Pyruvate [cytosol] + D-glucose-6-phosphate [cytosol]
   Genes: 1582_._26_._peg_._438 or (1582_._26_._peg_._2704 and 1582_._26_._peg_._2704)

21. trehalose transport via PEP:Pyr PTS (rxn02005_c)
   Phosphoenolpyruvate [cytosol] + TRHL [extracellular] <-> Pyruvate [cytosol] + Trehalose 6-phosphate [cytosol]
   Genes: 1582_._26_._peg_._1998 and 1582_._26_._peg_._1998 and 1582_._26_._peg_._438

22. cellobiose transport via PEP:Pyr PTS (rxn05518_c)
   Phosphoenolpyruvate [cytosol] + CELB [extracellular] <-> Pyruvate [cytosol] + cellobiose 6-phoshate [cytosol]
   Genes: ((1582_._26_._peg_._1293 or 1582_._26_._peg_._2194 or 1582_._26_._peg_._2261 or 1582_._26_._peg_._2393 or 1582_._26_._peg_._415) and (1582_._26_._peg_._1294 or 1582_._26_._peg_._2265 or 1582_._26_._peg_._2396 or 1582_._26_._peg_._2663 or 1582_._26_._peg_._416 or 1582_._26_._peg_._418)) or (1582_._26_._peg_._1295 or 1582_._26_._peg_._1903 or 1582_._26_._peg_._2195 or 1582_._26_._peg_._2394 or 1582_._26_._peg_._414)

23. Cadmium-translocating P-type ATPase (rxn05516_c), EC 3.6.3.3, 3.6.3.46, 3.A.3.-.-
   H2O [cytosol] + ATP [cytosol] + Cd2+ [cytosol] -> ADP [cytosol] + Phosphate [cytosol] + H+ [cytosol] + Cd2+ [extracellular]
   Genes: 1582_._26_._peg_._2517 or 1582_._26_._peg_._2805 or 1582_._26_._peg_._453

24. ATP phosphohydrolase (glycerol-3-phosphate-importing) (rxn05158_c), EC 3.6.3.20, 7.6.2.j
   H2O [cytosol] + ATP [cytosol] + Glycerol-3-phosphate [extracellular] -> ADP [cytosol] + Phosphate [cytosol] + H+ [cytosol] + Glycerol-3-phosphate [cytosol]
   Genes: 1582_._26_._peg_._2745 or 1582_._26_._peg_._2743 or 1582_._26_._peg_._2744

25. H2Ot5 (rxn05319_c)
   H2O [cytosol] -> H2O [extracellular]

26. oligopeptide-transporting ATPase (rxn05539_c), EC 3.6.3.23, 3.A.1.5.-
   H2O [cytosol] + ATP [cytosol] + Cys-Gly [extracellular] -> ADP [cytosol] + Phosphate [cytosol] + H+ [cytosol] + Cys-Gly [cytosol]
   Genes: (1582_._26_._peg_._1958 or 1582_._26_._peg_._2533 or 1582_._26_._peg_._584) or (1582_._26_._peg_._1955 or 1582_._26_._peg_._2531 or 1582_._26_._peg_._586) or (1582_._26_._peg_._1957 or 1582_._26_._peg_._2532 or 1582_._26_._peg_._583) or (1582_._26_._peg_._1461 or 1582_._26_._peg_._2120 or 1582_._26_._peg_._2145 or 1582_._26_._peg_._2414 or 1582_._26_._peg_._2529 or 1582_._26_._peg_._587 or 1582_._26_._peg_._643)

27. D-gluconate transport via proton symport, reversible (rxn05571_c)
   H+ [extracellular] + GLCN [extracellular] <-> H+ [cytosol] + GLCN [cytosol]
   Genes: 1582_._26_._peg_._1405

28. Ammonia transport via diffusion (rxn05466_c)
   NH3 [extracellular] <-> NH3 [cytosol]
   Genes: 1582_._26_._peg_._1973

29. hexanesulfonate transport via ABC system (rxn05585_c)
   H2O [cytosol] + ATP [cytosol] + hexanesulfonate [extracellular] -> ADP [cytosol] + Phosphate [cytosol] + H+ [cytosol] + hexanesulfonate [cytosol]
   Genes: 1582_._26_._peg_._1682

30. iron (II) transport via ABC system (rxn05555_c)
   H2O [cytosol] + ATP [cytosol] + Fe2+ [extracellular] -> ADP [cytosol] + Phosphate [cytosol] + H+ [cytosol] + Fe2+ [cytosol]
   Genes: 1582_._26_._peg_._377

31. oligopeptide-transporting ATPase (rxn05535_c), EC 3.6.3.23, 3.A.1.5.-
   H2O [cytosol] + ATP [cytosol] + Gly-Met [extracellular] -> ADP [cytosol] + Phosphate [cytosol] + H+ [cytosol] + Gly-Met [cytosol]
   Genes: (1582_._26_._peg_._1958 or 1582_._26_._peg_._2533 or 1582_._26_._peg_._584) or (1582_._26_._peg_._1955 or 1582_._26_._peg_._2531 or 1582_._26_._peg_._586) or (1582_._26_._peg_._1957 or 1582_._26_._peg_._2532 or 1582_._26_._peg_._583) or (1582_._26_._peg_._1461 or 1582_._26_._peg_._2120 or 1582_._26_._peg_._2145 or 1582_._26_._peg_._2414 or 1582_._26_._peg_._2529 or 1582_._26_._peg_._587 or 1582_._26_._peg_._643)

32. phosphate-transporting ATPase (rxn05145_c), EC 3.6.3.27, 3.A.1.7.-, 7.3.2.1
   H2O [cytosol] + ATP [cytosol] + Phosphate [extracellular] <-> ADP [cytosol] + 2 Phosphate [cytosol] + H+ [cytosol]
   Genes: (1582_._26_._peg_._908 or 1582_._26_._peg_._966) and (1582_._26_._peg_._969 or 1582_._26_._peg_._970) and 1582_._26_._peg_._967 and 1582_._26_._peg_._968

33. nonpolar-amino-acid-transporting ATPase (rxn05219_c), EC 3.6.3.22
   H2O [cytosol] + ATP [cytosol] + L-Methionine [extracellular] -> ADP [cytosol] + Phosphate [cytosol] + L-Methionine [cytosol] + H+ [cytosol]
   Genes: (1582_._26_._peg_._2060 or 1582_._26_._peg_._831 or 1582_._26_._peg_._832) and 1582_._26_._peg_._834

34. cytochrome oxidase bo3 (ubiquinol-8: 2.5 protons) (rxn10113_c)
   0.5 O2 [cytosol] + 2.5 H+ [cytosol] + Ubiquinol-8 [cytosol] -> H2O [cytosol] + 2.5 H+ [extracellular] + Ubiquinone-8 [cytosol]
   Genes: (1582_._26_._peg_._1883 or 1582_._26_._peg_._2581 or 1582_._26_._peg_._2582) and (1582_._26_._peg_._1884 or 1582_._26_._peg_._2581 or 1582_._26_._peg_._2582)

35. Choline ABC transport (rxn05184_c)
   H2O [cytosol] + ATP [cytosol] + Choline sulfate [extracellular] -> ADP [cytosol] + Phosphate [cytosol] + H+ [cytosol] + Choline sulfate [cytosol]
   Genes: 1582_._26_._peg_._148

36. zinc transport via ABC system (rxn05150_c), EC 3.A.1.15.-, 7.2.2.s
   H2O [cytosol] + ATP [cytosol] + Zn2+ [extracellular] -> ADP [cytosol] + Phosphate [cytosol] + Zn2+ [cytosol] + H+ [cytosol]
   Genes: 1582_._26_._peg_._1754

37. choline transport via ABC system (rxn05159_c)
   H2O [cytosol] + ATP [cytosol] + Choline [extracellular] -> ADP [cytosol] + Phosphate [cytosol] + H+ [cytosol] + Choline [cytosol]
   Genes: 1582_._26_._peg_._148

38. oligopeptide-transporting ATPase (rxn05533_c), EC 3.6.3.23, 3.A.1.5.-
   H2O [cytosol] + ATP [cytosol] + ala-L-asp-L [extracellular] -> ADP [cytosol] + Phosphate [cytosol] + H+ [cytosol] + ala-L-asp-L [cytosol]
   Genes: (1582_._26_._peg_._1958 or 1582_._26_._peg_._2533 or 1582_._26_._peg_._584) or (1582_._26_._peg_._1955 or 1582_._26_._peg_._2531 or 1582_._26_._peg_._586) or (1582_._26_._peg_._1957 or 1582_._26_._peg_._2532 or 1582_._26_._peg_._583) or (1582_._26_._peg_._1461 or 1582_._26_._peg_._2120 or 1582_._26_._peg_._2145 or 1582_._26_._peg_._2414 or 1582_._26_._peg_._2529 or 1582_._26_._peg_._587 or 1582_._26_._peg_._643)

39. melibiose transport in via symport (rxn05612_c)
   H+ [extracellular] + Melibiose [extracellular] <-> H+ [cytosol] + Melibiose [cytosol]
   Genes: 1582_._26_._peg_._382

40. ethanesulfonate transport via ABC system (rxn05552_c)
   H2O [cytosol] + ATP [cytosol] + ethanesulfonate [extracellular] -> ADP [cytosol] + Phosphate [cytosol] + H+ [cytosol] + ethanesulfonate [cytosol]
   Genes: 1582_._26_._peg_._1682

41. ATP phosphohydrolase (taurine-importing) (rxn05172_c), EC 3.6.3.36, 3.A.1.17.-
   H2O [cytosol] + ATP [cytosol] + Taurine [extracellular] -> ADP [cytosol] + Phosphate [cytosol] + H+ [cytosol] + Taurine [cytosol]
   Genes: 1582_._26_._peg_._1682

42. Gly-Phe ABC transporters (rxn12850_c), EC 3.A.1.5.-
   H2O [cytosol] + ATP [cytosol] + Gly-Phe [extracellular] -> ADP [cytosol] + Phosphate [cytosol] + H+ [cytosol] + Gly-Phe [cytosol]
   Genes: (1582_._26_._peg_._1958 or 1582_._26_._peg_._2533 or 1582_._26_._peg_._584) or (1582_._26_._peg_._1955 or 1582_._26_._peg_._2531 or 1582_._26_._peg_._586) or (1582_._26_._peg_._1957 or 1582_._26_._peg_._2532 or 1582_._26_._peg_._583) or (1582_._26_._peg_._1461 or 1582_._26_._peg_._2120 or 1582_._26_._peg_._2145 or 1582_._26_._peg_._2414 or 1582_._26_._peg_._2529 or 1582_._26_._peg_._587 or 1582_._26_._peg_._643)

43. D-serine transport via proton symport (rxn05649_c), EC 2.A.3.1.-
   H+ [extracellular] + D-Serine [extracellular] <-> H+ [cytosol] + D-Serine [cytosol]
   Genes: 1582_._26_._peg_._2036

44. SERt2 (rxn05307_c), EC 2.A.42.-.-
   L-Serine [extracellular] + H+ [extracellular] <-> L-Serine [cytosol] + H+ [cytosol]
   Genes: 1582_._26_._peg_._2036

45. D-methionine transport via ABC system (rxn05183_c), EC 7.4.2.j
   H2O [cytosol] + ATP [cytosol] + D-Methionine [extracellular] -> ADP [cytosol] + Phosphate [cytosol] + H+ [cytosol] + D-Methionine [cytosol]
   Genes: (1582_._26_._peg_._2060 or 1582_._26_._peg_._831 or 1582_._26_._peg_._832) and 1582_._26_._peg_._834

46. Butyro-betaine ABC transport (rxn05193_c)
   H2O [cytosol] + ATP [cytosol] + Butyro-betaine [extracellular] -> ADP [cytosol] + Phosphate [cytosol] + H+ [cytosol] + Butyro-betaine [cytosol]
   Genes: (1582_._26_._peg_._1246 or 1582_._26_._peg_._2063) and (1582_._26_._peg_._1247 or 1582_._26_._peg_._2063) and (1582_._26_._peg_._1248 or 1582_._26_._peg_._2062)

47. Gly-Cys ABC transporters (rxn12848_c), EC 3.A.1.5.-
   H2O [cytosol] + ATP [cytosol] + Gly-Cys [extracellular] -> ADP [cytosol] + Phosphate [cytosol] + H+ [cytosol] + Gly-Cys [cytosol]
   Genes: (1582_._26_._peg_._1958 or 1582_._26_._peg_._2533 or 1582_._26_._peg_._584) or (1582_._26_._peg_._1955 or 1582_._26_._peg_._2531 or 1582_._26_._peg_._586) or (1582_._26_._peg_._1957 or 1582_._26_._peg_._2532 or 1582_._26_._peg_._583) or (1582_._26_._peg_._1461 or 1582_._26_._peg_._2120 or 1582_._26_._peg_._2145 or 1582_._26_._peg_._2414 or 1582_._26_._peg_._2529 or 1582_._26_._peg_._587 or 1582_._26_._peg_._643)

48. Xanthine ion-coupled transport (rxn05202_c), EC 2.A.40.-.-
   H+ [extracellular] + XAN [extracellular] <-> H+ [cytosol] + XAN [cytosol]
   Genes: 1582_._26_._peg_._72

49. oligopeptide-transporting ATPase (rxn05547_c), EC 3.6.3.23, 3.A.1.5.-
   H2O [cytosol] + ATP [cytosol] + Gly-Gln [extracellular] -> ADP [cytosol] + Phosphate [cytosol] + H+ [cytosol] + Gly-Gln [cytosol]
   Genes: (1582_._26_._peg_._1958 or 1582_._26_._peg_._2533 or 1582_._26_._peg_._584) or (1582_._26_._peg_._1955 or 1582_._26_._peg_._2531 or 1582_._26_._peg_._586) or (1582_._26_._peg_._1957 or 1582_._26_._peg_._2532 or 1582_._26_._peg_._583) or (1582_._26_._peg_._1461 or 1582_._26_._peg_._2120 or 1582_._26_._peg_._2145 or 1582_._26_._peg_._2414 or 1582_._26_._peg_._2529 or 1582_._26_._peg_._587 or 1582_._26_._peg_._643)

50. riboflavin transport in via proton symport (rxn05645_c)
   H+ [extracellular] + Riboflavin [extracellular] <-> H+ [cytosol] + Riboflavin [cytosol]
   Genes: 1582_._26_._peg_._784

51. ATP phosphohydrolase (disaccharide-importing) (rxn05608_c), EC 3.6.3.18
   H2O [cytosol] + ATP [cytosol] + Amylotriose [extracellular] -> ADP [cytosol] + Phosphate [cytosol] + H+ [cytosol] + Amylotriose [cytosol]
   Genes: 1582_._26_._peg_._1061

52. D-alanine transport via proton symport (rxn05494_c), EC 2.A.3.1.-
   H+ [extracellular] + D-Alanine [extracellular] <-> H+ [cytosol] + D-Alanine [cytosol]
   Genes: 1582_._26_._peg_._2036 or 1582_._26_._peg_._2036

53. monosaccharide-transporting ATPase (rxn05549_c), EC 3.6.3.17
   H2O [cytosol] + ATP [cytosol] + Thyminose [extracellular] -> ADP [cytosol] + Phosphate [cytosol] + H+ [cytosol] + Thyminose [cytosol]
   Genes: 1582_._26_._peg_._1766 and 1582_._26_._peg_._1767 and 1582_._26_._peg_._1768

54. Maltose-ABC transport (rxn05170_c), EC 3.6.3.18, 3.6.3.19, 3.A.1.1.-
   H2O [cytosol] + ATP [cytosol] + Maltose [extracellular] -> ADP [cytosol] + Phosphate [cytosol] + H+ [cytosol] + Maltose [cytosol]
   Genes: 1582_._26_._peg_._1061

55. Isethionate transport via ABC system (rxn05594_c)
   H2O [cytosol] + ATP [cytosol] + Isethionate [extracellular] -> ADP [cytosol] + Phosphate [cytosol] + H+ [cytosol] + Isethionate [cytosol]
   Genes: 1582_._26_._peg_._1682

56. butanesulfonate transport via ABC system (rxn05512_c)
   H2O [cytosol] + ATP [cytosol] + butanesulfonate [extracellular] -> ADP [cytosol] + Phosphate [cytosol] + H+ [cytosol] + butanesulfonate [cytosol]
   Genes: 1582_._26_._peg_._1682

57. L-lysine reversible transport via proton symport (rxn09674_c)
   L-Lysine [extracellular] + H+ [extracellular] <-> L-Lysine [cytosol] + H+ [cytosol]
   Genes: 1582_._26_._peg_._2510

58. Glycine betaine transport via ABC system (rxn05181_c), EC 3.A.1.12.-
   H2O [cytosol] + ATP [cytosol] + BET [extracellular] -> ADP [cytosol] + Phosphate [cytosol] + H+ [cytosol] + BET [cytosol]
   Genes: ((1582_._26_._peg_._1246 or 1582_._26_._peg_._2063) and (1582_._26_._peg_._1247 or 1582_._26_._peg_._2063) and (1582_._26_._peg_._1248 or 1582_._26_._peg_._2062)) or (1582_._26_._peg_._1248 or 1582_._26_._peg_._2062)

59. Gly-Try ABC transporters (rxn12851_c), EC 3.A.1.5.-
   H2O [cytosol] + ATP [cytosol] + Gly-Tyr [extracellular] -> ADP [cytosol] + Phosphate [cytosol] + H+ [cytosol] + Gly-Tyr [cytosol]
   Genes: (1582_._26_._peg_._1958 or 1582_._26_._peg_._2533 or 1582_._26_._peg_._584) or (1582_._26_._peg_._1955 or 1582_._26_._peg_._2531 or 1582_._26_._peg_._586) or (1582_._26_._peg_._1957 or 1582_._26_._peg_._2532 or 1582_._26_._peg_._583) or (1582_._26_._peg_._1461 or 1582_._26_._peg_._2120 or 1582_._26_._peg_._2145 or 1582_._26_._peg_._2414 or 1582_._26_._peg_._2529 or 1582_._26_._peg_._587 or 1582_._26_._peg_._643)

60. ATP phosphohydrolase (ferric-ion-transporting) (rxn05195_c), EC 3.6.3.30, 7.2.2.e
   H2O [cytosol] + ATP [cytosol] + fe3 [extracellular] -> ADP [cytosol] + Phosphate [cytosol] + H+ [cytosol] + fe3 [cytosol]

61. Proton sodium antiport (rxn05209_c)
   H+ [cytosol] + Na+ [extracellular] <-> H+ [extracellular] + Na+ [cytosol]
   Genes: 1582_._26_._peg_._292 or 1582_._26_._peg_._1983 or 1582_._26_._peg_._1983

62. manganese transport in via proton symport (rxn05618_c), EC 2.A.55.-.-
   Mn2+ [extracellular] + H+ [extracellular] -> Mn2+ [cytosol] + H+ [cytosol]
   Genes: 1582_._26_._peg_._1530 or 1582_._26_._peg_._1831 or 1582_._26_._peg_._9

63. cobalt transport in/out via permease (no H+) (rxn10474_c)
   Co2+ [cytosol] <-> Co2+ [extracellular]
   Genes: 1582_._26_._peg_._1532 or 1582_._26_._peg_._2636 or 1582_._26_._peg_._942 or 1582_._26_._peg_._988

64. arsenobetaine transport in via ABC system (rxn05504_c)
   H2O [cytosol] + ATP [cytosol] + ARSENOBETAINE [extracellular] -> ADP [cytosol] + Phosphate [cytosol] + H+ [cytosol] + ARSENOBETAINE [cytosol]
   Genes: (1582_._26_._peg_._1246 or 1582_._26_._peg_._2063) and (1582_._26_._peg_._1247 or 1582_._26_._peg_._2063) and (1582_._26_._peg_._1248 or 1582_._26_._peg_._2062)

65. L-methionine S-oxide transport via ABC system (rxn05613_c)
   H2O [cytosol] + ATP [cytosol] + L-Methionine S-oxide [extracellular] -> ADP [cytosol] + Phosphate [cytosol] + H+ [cytosol] + L-Methionine S-oxide [cytosol]
   Genes: (1582_._26_._peg_._2060 or 1582_._26_._peg_._831 or 1582_._26_._peg_._832) and 1582_._26_._peg_._834

66. Mercury (Hg+2) ABC transporter (rxn10343_c)
   H2O [cytosol] + ATP [cytosol] + Hg2+ [cytosol] -> ADP [cytosol] + Phosphate [cytosol] + H+ [cytosol] + Hg2+ [extracellular]
   Genes: 1582_._26_._peg_._2517 or 1582_._26_._peg_._2805 or 1582_._26_._peg_._453

67. oligopeptide-transporting ATPase (rxn05544_c), EC 3.6.3.23, 3.A.1.5.-
   H2O [cytosol] + ATP [cytosol] + Ala-Leu [extracellular] -> ADP [cytosol] + Phosphate [cytosol] + H+ [cytosol] + Ala-Leu [cytosol]
   Genes: (1582_._26_._peg_._1958 or 1582_._26_._peg_._2533 or 1582_._26_._peg_._584) or (1582_._26_._peg_._1955 or 1582_._26_._peg_._2531 or 1582_._26_._peg_._586) or (1582_._26_._peg_._1957 or 1582_._26_._peg_._2532 or 1582_._26_._peg_._583) or (1582_._26_._peg_._1461 or 1582_._26_._peg_._2120 or 1582_._26_._peg_._2145 or 1582_._26_._peg_._2414 or 1582_._26_._peg_._2529 or 1582_._26_._peg_._587 or 1582_._26_._peg_._643)

68. cysteate transport via ABC system (rxn05599_c)
   H2O [cytosol] + ATP [cytosol] + L-Cysteate [extracellular] -> ADP [cytosol] + Phosphate [cytosol] + H+ [cytosol] + L-Cysteate [cytosol]
   Genes: 1582_._26_._peg_._1682

69. oligopeptide-transporting ATPase (rxn05537_c), EC 3.6.3.23
   H2O [cytosol] + ATP [cytosol] + gly-asp-L [extracellular] -> ADP [cytosol] + Phosphate [cytosol] + H+ [cytosol] + gly-asp-L [cytosol]
   Genes: (1582_._26_._peg_._1958 or 1582_._26_._peg_._2533 or 1582_._26_._peg_._584) or (1582_._26_._peg_._1955 or 1582_._26_._peg_._2531 or 1582_._26_._peg_._586) or (1582_._26_._peg_._1957 or 1582_._26_._peg_._2532 or 1582_._26_._peg_._583) or (1582_._26_._peg_._1461 or 1582_._26_._peg_._2120 or 1582_._26_._peg_._2145 or 1582_._26_._peg_._2414 or 1582_._26_._peg_._2529 or 1582_._26_._peg_._587 or 1582_._26_._peg_._643)

70. MOPS transport via ABC system (rxn05620_c)
   H2O [cytosol] + ATP [cytosol] + MOPS [extracellular] -> ADP [cytosol] + Phosphate [cytosol] + H+ [cytosol] + MOPS [cytosol]
   Genes: 1582_._26_._peg_._1682

71. cytochrome oxidase bd (menaquinol-8: 2 protons) (rxn10806_c)
   0.5 O2 [cytosol] + 2 H+ [cytosol] + Menaquinol 8 [cytosol] -> H2O [cytosol] + 2 H+ [extracellular] + Menaquinone 8 [cytosol]
   Genes: (1582_._26_._peg_._1883 or 1582_._26_._peg_._2581 or 1582_._26_._peg_._2582) or (1582_._26_._peg_._1884 or 1582_._26_._peg_._2581 or 1582_._26_._peg_._2582)

72. Crotono-betaine ABC transport (rxn05192_c)
   H2O [cytosol] + ATP [cytosol] + crotonobetaine [extracellular] -> ADP [cytosol] + Phosphate [cytosol] + H+ [cytosol] + crotonobetaine [cytosol]
   Genes: (1582_._26_._peg_._1246 or 1582_._26_._peg_._2063) and (1582_._26_._peg_._1247 or 1582_._26_._peg_._2063) and (1582_._26_._peg_._1248 or 1582_._26_._peg_._2062)

73. sulfoacetate transport via ABC system (rxn05656_c)
   H2O [cytosol] + ATP [cytosol] + Sulfoacetate [extracellular] -> ADP [cytosol] + Phosphate [cytosol] + H+ [cytosol] + Sulfoacetate [cytosol]
   Genes: 1582_._26_._peg_._1682

74. Dipeptide transport via ABC system (gly-pro-L) (rxn05538_c), EC 3.A.1.5.-
   H2O [cytosol] + ATP [cytosol] + gly-pro-L [extracellular] -> ADP [cytosol] + Phosphate [cytosol] + H+ [cytosol] + gly-pro-L [cytosol]
   Genes: (1582_._26_._peg_._1958 or 1582_._26_._peg_._2533 or 1582_._26_._peg_._584) or (1582_._26_._peg_._1955 or 1582_._26_._peg_._2531 or 1582_._26_._peg_._586) or (1582_._26_._peg_._1957 or 1582_._26_._peg_._2532 or 1582_._26_._peg_._583) or (1582_._26_._peg_._1461 or 1582_._26_._peg_._2120 or 1582_._26_._peg_._2145 or 1582_._26_._peg_._2414 or 1582_._26_._peg_._2529 or 1582_._26_._peg_._587 or 1582_._26_._peg_._643)

75. maltohexaose transport via ABC system (rxn10174_c)
   H2O [cytosol] + ATP [cytosol] + Maltohexaose [extracellular] -> ADP [cytosol] + Phosphate [cytosol] + H+ [cytosol] + Maltohexaose [cytosol]
   Genes: 1582_._26_._peg_._1061

76. Gly-Leu ABC transporters (rxn12849_c), EC 3.A.1.5.-
   H2O [cytosol] + ATP [cytosol] + Gly-Leu [extracellular] -> ADP [cytosol] + Phosphate [cytosol] + H+ [cytosol] + Gly-Leu [cytosol]
   Genes: (1582_._26_._peg_._1958 or 1582_._26_._peg_._2533 or 1582_._26_._peg_._584) or (1582_._26_._peg_._1955 or 1582_._26_._peg_._2531 or 1582_._26_._peg_._586) or (1582_._26_._peg_._1957 or 1582_._26_._peg_._2532 or 1582_._26_._peg_._583) or (1582_._26_._peg_._1461 or 1582_._26_._peg_._2120 or 1582_._26_._peg_._2145 or 1582_._26_._peg_._2414 or 1582_._26_._peg_._2529 or 1582_._26_._peg_._587 or 1582_._26_._peg_._643)

77. ABC-type manganese permease complex (rxn05149_c), EC 3.6.3.35, 3.A.1.15.-, 7.2.2.c
   H2O [cytosol] + ATP [cytosol] + Mn2+ [extracellular] -> ADP [cytosol] + Phosphate [cytosol] + Mn2+ [cytosol] + H+ [cytosol]
   Genes: 1582_._26_._peg_._1839 and 1582_._26_._peg_._1840 and 1582_._26_._peg_._1841

78. O2 transport via diffusion (rxn05468_c)
   O2 [extracellular] <-> O2 [cytosol]

79. Dipeptide transport via ABC system (gly-glu) (rxn05534_c)
   H2O [cytosol] + ATP [cytosol] + gly-glu-L [extracellular] -> ADP [cytosol] + Phosphate [cytosol] + H+ [cytosol] + gly-glu-L [cytosol]
   Genes: (1582_._26_._peg_._1958 or 1582_._26_._peg_._2533 or 1582_._26_._peg_._584) or (1582_._26_._peg_._1955 or 1582_._26_._peg_._2531 or 1582_._26_._peg_._586) or (1582_._26_._peg_._1957 or 1582_._26_._peg_._2532 or 1582_._26_._peg_._583) or (1582_._26_._peg_._1461 or 1582_._26_._peg_._2120 or 1582_._26_._peg_._2145 or 1582_._26_._peg_._2414 or 1582_._26_._peg_._2529 or 1582_._26_._peg_._587 or 1582_._26_._peg_._643)

80. methanesulfonate transport via ABC system (rxn05621_c)
   H2O [cytosol] + ATP [cytosol] + methanesulfonate [extracellular] -> ADP [cytosol] + Phosphate [cytosol] + H+ [cytosol] + methanesulfonate [cytosol]
   Genes: 1582_._26_._peg_._1682

81. oligopeptide-transporting ATPase (rxn05540_c), EC 3.6.3.23, 3.A.1.5.-
   H2O [cytosol] + ATP [cytosol] + Ala-Gln [extracellular] -> ADP [cytosol] + Phosphate [cytosol] + H+ [cytosol] + Ala-Gln [cytosol]
   Genes: (1582_._26_._peg_._1958 or 1582_._26_._peg_._2533 or 1582_._26_._peg_._584) or (1582_._26_._peg_._1955 or 1582_._26_._peg_._2531 or 1582_._26_._peg_._586) or (1582_._26_._peg_._1957 or 1582_._26_._peg_._2532 or 1582_._26_._peg_._583) or (1582_._26_._peg_._1461 or 1582_._26_._peg_._2120 or 1582_._26_._peg_._2145 or 1582_._26_._peg_._2414 or 1582_._26_._peg_._2529 or 1582_._26_._peg_._587 or 1582_._26_._peg_._643)

82. Uracil permease (rxn05197_c), EC 2.A.40.-.-
   H+ [extracellular] + Uracil [extracellular] <-> H+ [cytosol] + Uracil [cytosol]
   Genes: 1582_._26_._peg_._701

83. ATP phosphohydrolase (polar-amino-acid-importing) (rxn05155_c), EC 3.6.3.21, 7.4.2.1
   H2O [cytosol] + ATP [cytosol] + L-Glutamine [extracellular] -> ADP [cytosol] + Phosphate [cytosol] + L-Glutamine [cytosol] + H+ [cytosol]
   Genes: 1582_._26_._peg_._2289 or 1582_._26_._peg_._2363

84. Dipeptide transport via ABC system (met-ala) (rxn05536_c), EC 3.A.1.5.-
   H2O [cytosol] + ATP [cytosol] + met-L-ala-L [extracellular] -> ADP [cytosol] + Phosphate [cytosol] + H+ [cytosol] + met-L-ala-L [cytosol]
   Genes: (1582_._26_._peg_._1958 or 1582_._26_._peg_._2533 or 1582_._26_._peg_._584) or (1582_._26_._peg_._1955 or 1582_._26_._peg_._2531 or 1582_._26_._peg_._586) or (1582_._26_._peg_._1957 or 1582_._26_._peg_._2532 or 1582_._26_._peg_._583) or (1582_._26_._peg_._1461 or 1582_._26_._peg_._2120 or 1582_._26_._peg_._2145 or 1582_._26_._peg_._2414 or 1582_._26_._peg_._2529 or 1582_._26_._peg_._587 or 1582_._26_._peg_._643)

85. Dipeptide transport via ABC system (gly-asn) (rxn05546_c), EC 3.A.1.5.-
   H2O [cytosol] + ATP [cytosol] + gly-asn-L [extracellular] -> ADP [cytosol] + Phosphate [cytosol] + H+ [cytosol] + gly-asn-L [cytosol]
   Genes: (1582_._26_._peg_._1958 or 1582_._26_._peg_._2533 or 1582_._26_._peg_._584) or (1582_._26_._peg_._1955 or 1582_._26_._peg_._2531 or 1582_._26_._peg_._586) or (1582_._26_._peg_._1957 or 1582_._26_._peg_._2532 or 1582_._26_._peg_._583) or (1582_._26_._peg_._1461 or 1582_._26_._peg_._2120 or 1582_._26_._peg_._2145 or 1582_._26_._peg_._2414 or 1582_._26_._peg_._2529 or 1582_._26_._peg_._587 or 1582_._26_._peg_._643)

86. Potassium uptake (rxn05206_c), EC 1.A.1.-.-
   K+ [extracellular] <-> K+ [cytosol]
   Genes: 1582_._26_._peg_._341

87. oligopeptide-transporting ATPase (rxn05543_c), EC 3.6.3.23, 3.A.1.5.-
   H2O [cytosol] + ATP [cytosol] + Ala-His [extracellular] -> ADP [cytosol] + Phosphate [cytosol] + H+ [cytosol] + Ala-His [cytosol]
   Genes: (1582_._26_._peg_._1958 or 1582_._26_._peg_._2533 or 1582_._26_._peg_._584) or (1582_._26_._peg_._1955 or 1582_._26_._peg_._2531 or 1582_._26_._peg_._586) or (1582_._26_._peg_._1957 or 1582_._26_._peg_._2532 or 1582_._26_._peg_._583) or (1582_._26_._peg_._1461 or 1582_._26_._peg_._2120 or 1582_._26_._peg_._2145 or 1582_._26_._peg_._2414 or 1582_._26_._peg_._2529 or 1582_._26_._peg_._587 or 1582_._26_._peg_._643)

88. thiamine transport via ABC system (rxn05177_c), EC 7.6.2.p
   H2O [cytosol] + ATP [cytosol] + Thiamin [extracellular] -> ADP [cytosol] + Phosphate [cytosol] + H+ [cytosol] + Thiamin [cytosol]
   Genes: 1582_._26_._peg_._2140 and 1582_._26_._peg_._2141

89. Myo-inositol transporter 1 (rxn05593_c)
   H+ [extracellular] + L-Inositol [extracellular] <-> H+ [cytosol] + L-Inositol [cytosol]
   Genes: 1582_._26_._peg_._439

90. CO2 transporter via diffusion (rxn05467_c)
   CO2 [extracellular] <-> CO2 [cytosol]

91. spermidine transport via ABC system (rxn05175_c), EC 3.6.3.31
   H2O [cytosol] + ATP [cytosol] + Spermidine [extracellular] -> ADP [cytosol] + Phosphate [cytosol] + H+ [cytosol] + Spermidine [cytosol]

92. Branched chain amino acid:H+ symporter (Isoleucine) (rxn05244_c)
   H+ [extracellular] + L-Isoleucine [extracellular] -> H+ [cytosol] + L-Isoleucine [cytosol]

93. Menaquinone transport (rxn12664_c)
   Menaquinone 7 [extracellular] -> Menaquinone 7 [cytosol]

94. Pantothenate sodium symporter (rxn10180_c)
   PAN [extracellular] + Na+ [extracellular] -> PAN [cytosol] + Na+ [cytosol]

95. chlorideion transport out via diffusion (rxn10473_c)
   Cl- [extracellular] -> Cl- [cytosol]

96. calcium transport in/out via proton antiporter (rxn05514_c), EC 2.A.19.-.-
   Ca2+ [extracellular] + H+ [cytosol] -> Ca2+ [cytosol] + H+ [extracellular]

97. NMN permease (rxn10181_c)
   Nicotinamide ribonucleotide [extracellular] -> Nicotinamide ribonucleotide [cytosol]

98. L-tryptophan transport in via proton symport (rxn05663_c), EC 2.A.3.1.-
   L-Tryptophan [extracellular] + H+ [extracellular] -> L-Tryptophan [cytosol] + H+ [cytosol]

99. Heme transport via ABC system (rxn05148_c)
   H2O [cytosol] + ATP [cytosol] + Heme [extracellular] -> ADP [cytosol] + Phosphate [cytosol] + Heme [cytosol] + H+ [cytosol]

100. Octadecanoate transport via proton symport (rxn10161_c)
   H+ [extracellular] + ocdca [extracellular] -> H+ [cytosol] + ocdca [cytosol]

101. folate transport via proton simport (rxn05255_c)
   H+ [extracellular] + Folate [extracellular] -> H+ [cytosol] + Folate [cytosol]

102. ARGt2 (rxn05303_c)
   L-Arginine [extracellular] + H+ [extracellular] -> L-Arginine [cytosol] + H+ [cytosol]

103. L-valine transport in via proton symport (rxn05669_c)
   H+ [extracellular] + L-Valine [extracellular] -> H+ [cytosol] + L-Valine [cytosol]

104. sulfate transport in via proton symport (rxn05651_c), EC 2.A.53.-.-
   Sulfate [extracellular] + H+ [extracellular] -> Sulfate [cytosol] + H+ [cytosol]

105. Copper transport via ABC system (rxn10481_c)
   H2O [cytosol] + ATP [cytosol] + Cu2+ [extracellular] -> ADP [cytosol] + Phosphate [cytosol] + Cu2+ [cytosol] + H+ [cytosol]
   Genes: 1582_._26_._peg_._2517 or 1582_._26_._peg_._2805 or 1582_._26_._peg_._453

106. Copper-transporting ATPase (rxn05528_c), EC 3.6.3.-, 3.6.3.4, 3.A.3.-.-
   H2O [cytosol] + ATP [cytosol] + Cu2+ [cytosol] -> ADP [cytosol] + Phosphate [cytosol] + Cu2+ [extracellular] + H+ [cytosol]
   Genes: 1582_._26_._peg_._2517 or 1582_._26_._peg_._2805 or 1582_._26_._peg_._453

107. Mg2+-importing ATPase (rxn10571_c), EC 3.6.3.2, 7.2.2.m
   H2O [cytosol] + ATP [cytosol] + Mg [extracellular] -> ADP [cytosol] + Phosphate [cytosol] + H+ [cytosol] + Mg [cytosol]

108. magnesium transport in/out via permease (no H+) (rxn05616_c), EC 1.A.35.-.-
   Mg [cytosol] <-> Mg [extracellular]
   Genes: 1582_._26_._peg_._1532 or 1582_._26_._peg_._2636 or 1582_._26_._peg_._942 or 1582_._26_._peg_._988

109. monosaccharide-transporting ATPase (rxn05160_c), EC 3.6.3.17
   H2O [cytosol] + ATP [cytosol] + D-Ribose [extracellular] -> ADP [cytosol] + Phosphate [cytosol] + H+ [cytosol] + D-Ribose [cytosol]
   Genes: 1582_._26_._peg_._1766 and 1582_._26_._peg_._1767 and 1582_._26_._peg_._1768

110. D-ribose transport out via ABC system (rxn05644_c), EC 3.A.1.2.-
   H2O [cytosol] + ATP [cytosol] + D-Ribose [cytosol] -> ADP [cytosol] + Phosphate [cytosol] + H+ [cytosol] + D-Ribose [extracellular]
   Genes: 1582_._26_._peg_._1766 and 1582_._26_._peg_._1767 and 1582_._26_._peg_._1768